A KEGG organism pathway
Organism: Abyssibius alkaniclasticus (Prokaryotes > Bacteria > Alphaproteobacteria > Abyssibius)
Derived from the reference map by orthology, which does not show that the pathway is active here.
Only part of this genome's gene assignments is listed here.

## Reaction sequence 1 (genes listed for only part of it)
1. Pyruvate => (S)-2-Acetolactate. (S)-2-Acetolactate + CO2 <=> 2 Pyruvate (R00226, EC 2.2.1.6). Catalysed by acetolactate synthase I/III small subunit: ilvN (LGT41_0013950).
2. (S)-2-Acetolactate <=> 3-Hydroxy-3-methyl-2-oxobutanoic acid (R05071, EC 1.1.1.86). Catalysed by ketol-acid reductoisomerase: ilvC (LGT41_0013980).
3. 3-Hydroxy-3-methyl-2-oxobutanoic acid => (R)-2,3-Dihydroxy-3-methylbutanoate. (R)-2,3-Dihydroxy-3-methylbutanoate + NADP+ <=> 3-Hydroxy-3-methyl-2-oxobutanoic acid + NADPH + H+ (R04440, EC 1.1.1.86). Catalysed by ketol-acid reductoisomerase: ilvC.
- Alternative to steps 2-3: (S)-2-Acetolactate => (R)-2,3-Dihydroxy-3-methylbutanoate. (R)-2,3-Dihydroxy-3-methylbutanoate + NADP+ <=> (S)-2-Acetolactate + NADPH + H+ (R04439, EC 1.1.1.86). Catalysed by ketol-acid reductoisomerase: ilvC.
4. (R)-2,3-Dihydroxy-3-methylbutanoate => 3-Methyl-2-oxobutanoic acid. (R)-2,3-Dihydroxy-3-methylbutanoate <=> 3-Methyl-2-oxobutanoic acid + H2O (R04441, EC 4.2.1.9). Catalysed by dihydroxy-acid dehydratase: ilvD (LGT41_0004460).
5. 3-Methyl-2-oxobutanoic acid <=> L-Valine. Reaction R01214.
6. New starting compound: 2-Oxobutanoate => (S)-2-Aceto-2-hydroxybutanoate. Pyruvate + 2-Oxobutanoate <=> (S)-2-Aceto-2-hydroxybutanoate + CO2 (R08648, EC 2.2.1.6). Catalysed by acetolactate synthase I/III small subunit: ilvN.
7. (S)-2-Aceto-2-hydroxybutanoate <=> (R)-3-Hydroxy-3-methyl-2-oxopentanoate (R05069, EC 1.1.1.86). Catalysed by ketol-acid reductoisomerase: ilvC.
8. (R)-3-Hydroxy-3-methyl-2-oxopentanoate => (R)-2,3-Dihydroxy-3-methylpentanoate. (R)-2,3-Dihydroxy-3-methylpentanoate + NADP+ <=> (R)-3-Hydroxy-3-methyl-2-oxopentanoate + NADPH + H+ (R05068, EC 1.1.1.86). Catalysed by ketol-acid reductoisomerase: ilvC.
9. (R)-2,3-Dihydroxy-3-methylpentanoate => (S)-3-Methyl-2-oxopentanoic acid. (R)-2,3-Dihydroxy-3-methylpentanoate <=> (S)-3-Methyl-2-oxopentanoic acid + H2O (R05070, EC 4.2.1.9). Catalysed by dihydroxy-acid dehydratase: ilvD.
10. (S)-3-Methyl-2-oxopentanoic acid <=> L-Isoleucine. Reaction R02199.

## Reaction sequence 2
1. Oxaloacetate + Acetyl-CoA => Citrate. Citrate + CoA <=> Acetyl-CoA + H2O + Oxaloacetate (R00351, EC 2.3.3.1). Catalysed by citrate synthase: LGT41_0012995.
2. Citrate => Isocitrate. Citrate <=> cis-Aconitate + H2O (R01325, EC 4.2.1.3). Catalysed by aconitate hydratase: acnA (LGT41_0009675). Then: Isocitrate <=> cis-Aconitate + H2O (R01900, EC 4.2.1.3). Catalysed by aconitate hydratase: acnA. Alternatively: Citrate <=> Isocitrate (R01324, EC 4.2.1.3). Catalysed by aconitate hydratase: acnA.
3. Isocitrate => 2-Oxoglutarate. Isocitrate + NADP+ <=> Oxalosuccinate + NADPH + H+ (R01899, EC 1.1.1.42). Catalysed by isocitrate dehydrogenase: LGT41_0010970, LGT41_0011985. Then: Oxalosuccinate <=> 2-Oxoglutarate + CO2 (R00268, EC 1.1.1.42). Catalysed by isocitrate dehydrogenase: LGT41_0010970, LGT41_0011985. Alternatively: Isocitrate + NADP+ <=> 2-Oxoglutarate + CO2 + NADPH + H+ (R00267, EC 1.1.1.42). Catalysed by isocitrate dehydrogenase: LGT41_0010970, LGT41_0011985.

## Reaction sequence 3
1. L-Glutamate => N-Acetyl-L-glutamate. Acetyl-CoA + L-Glutamate <=> CoA + N-Acetyl-L-glutamate (R00259, EC 2.3.1.1). Catalysed by glutamate N-acetyltransferase / amino-acid N-acetyltransferase: argJ (LGT41_0003260).
2. N-Acetyl-L-glutamate => N-Acetyl-L-glutamate 5-phosphate. ATP + N-Acetyl-L-glutamate <=> ADP + N-Acetyl-L-glutamate 5-phosphate (R02649, EC 2.7.2.8). Catalysed by acetylglutamate kinase: argB (LGT41_0007150).
3. N-Acetyl-L-glutamate 5-phosphate => N-Acetyl-L-glutamate 5-semialdehyde. N-Acetyl-L-glutamate 5-semialdehyde + Orthophosphate + NADP+ <=> N-Acetyl-L-glutamate 5-phosphate + NADPH + H+ (R03443, EC 1.2.1.38). Catalysed by N-acetyl-gamma-glutamyl-phosphate reductase: argC (LGT41_0012035).
4. N-Acetyl-L-glutamate 5-semialdehyde => N-Acetylornithine. N-Acetylornithine + 2-Oxoglutarate <=> N-Acetyl-L-glutamate 5-semialdehyde + L-Glutamate (R02283, EC 2.6.1.11). Catalysed by acetylornithine/N-succinyldiaminopimelate aminotransferase: LGT41_0002170.
5. N-Acetylornithine => L-Ornithine. N-Acetylornithine + H2O <=> Acetate + L-Ornithine (R00669, EC 3.5.1.16). Catalysed by acetylornithine deacetylase: argE (LGT41_0006195). Alternatively: N-Acetylornithine + L-Glutamate <=> L-Ornithine + N-Acetyl-L-glutamate (R02282, EC 2.3.1.35). Catalysed by glutamate N-acetyltransferase / amino-acid N-acetyltransferase: argJ.

## Reaction sequence 4 (genes listed for only part of it)
1. 3-Methyl-2-oxobutanoic acid + Acetyl-CoA => alpha-Isopropylmalate. alpha-Isopropylmalate + CoA <=> Acetyl-CoA + 3-Methyl-2-oxobutanoic acid + H2O (R01213, EC 2.3.3.13). Catalysed by 2-isopropylmalate synthase: cimA (LGT41_0011800), LGT41_0015325.
2. alpha-Isopropylmalate => (2R,3S)-3-Isopropylmalate. alpha-Isopropylmalate <=> 2-Isopropylmaleate + H2O (R03968, EC 4.2.1.33). Catalysed by 3-isopropylmalate/(R)-2-methylmalate dehydratase large subunit: leuC (LGT41_0003800); 3-isopropylmalate/(R)-2-methylmalate dehydratase small subunit: leuD (LGT41_0003815). Then: (2R,3S)-3-Isopropylmalate <=> 2-Isopropylmaleate + H2O (R04001, EC 4.2.1.33). Catalysed by 3-isopropylmalate/(R)-2-methylmalate dehydratase large subunit: leuC; 3-isopropylmalate/(R)-2-methylmalate dehydratase small subunit: leuD.
3. (2R,3S)-3-Isopropylmalate => 4-Methyl-2-oxopentanoate. Reaction R04426 then R01652.

## Further reactions
- (R)-2-Methylmalate => 2-Methylmaleate. (R)-2-Methylmalate <=> 2-Methylmaleate + H2O (R03896, EC 4.2.1.35). Catalysed by 3-isopropylmalate/(R)-2-methylmalate dehydratase large subunit: leuC; 3-isopropylmalate/(R)-2-methylmalate dehydratase small subunit: leuD.
- 2-Methylmaleate => D-erythro-3-Methylmalate. 2-Methylmaleate + H2O <=> D-erythro-3-Methylmalate (R03898, EC 4.2.1.35). Catalysed by 3-isopropylmalate/(R)-2-methylmalate dehydratase large subunit: leuC; 3-isopropylmalate/(R)-2-methylmalate dehydratase small subunit: leuD.
- 2-Oxoglutarate => Succinyl-CoA. 2-Oxoglutarate + CoA + NAD+ <=> Succinyl-CoA + CO2 + NADH + H+ (R08549, EC 1.2.1.105). Catalysed by 2-oxoglutarate dehydrogenase E1 component: LGT41_0002560; dihydrolipoyl dehydrogenase: lpdA (LGT41_0002570), lpdA (LGT41_0012750); 2-oxoglutarate dehydrogenase E2 component (dihydrolipoamide succinyltransferase): odhB (LGT41_0002565).
- 2-Oxoadipate => Glutaryl-CoA. 2-Oxoadipate + CoA + NAD+ <=> Glutaryl-CoA + CO2 + NADH + H+ (R01933, EC 1.2.1.-). Catalysed by dihydrolipoyl dehydrogenase: lpdA; 2-oxoglutarate dehydrogenase E2 component (dihydrolipoamide succinyltransferase): odhB.
- Pyruvate => Acetyl-CoA. Pyruvate + CoA + NAD+ <=> Acetyl-CoA + CO2 + NADH + H+ (R00209, EC 1.2.1.104). Catalysed by pyruvate dehydrogenase E1 component subunit alpha: pdhA (LGT41_0014065); pyruvate dehydrogenase E1 component subunit beta: LGT41_0014070; dihydrolipoyl dehydrogenase: lpdA; pyruvate dehydrogenase E2 component (dihydrolipoyllysine-residue acetyltransferase): LGT41_0014075.
- 3-Methyl-2-oxobutanoic acid => 2-Methylpropanoyl-CoA. 3-Methyl-2-oxobutanoic acid + CoA + NAD+ <=> 2-Methylpropanoyl-CoA + CO2 + NADH + H+ (R01210, EC 1.2.1.25). Catalysed by dihydrolipoyl dehydrogenase: lpdA.
- (S)-3-Methyl-2-oxopentanoic acid => (S)-2-Methylbutanoyl-CoA. (S)-3-Methyl-2-oxopentanoic acid + CoA + NAD+ <=> (S)-2-Methylbutanoyl-CoA + CO2 + NADH + H+ (R03171, EC 1.2.1.25). Catalysed by dihydrolipoyl dehydrogenase: lpdA.
- alpha-Isopropylmalate => (2R,3S)-3-Isopropylmalate. (2R,3S)-3-Isopropylmalate <=> alpha-Isopropylmalate (R10170, EC 4.2.1.33). Catalysed by 3-isopropylmalate/(R)-2-methylmalate dehydratase large subunit: leuC; 3-isopropylmalate/(R)-2-methylmalate dehydratase small subunit: leuD.
- 4-Methyl-2-oxopentanoate => 3-Methylbutanoyl-CoA. 4-Methyl-2-oxopentanoate + CoA + NAD+ <=> 3-Methylbutanoyl-CoA + CO2 + NADH + H+ (R01651, EC 1.2.1.25). Catalysed by dihydrolipoyl dehydrogenase: lpdA.
- L-Alanine <=> Pyruvate. L-Alanine + Glyoxylate <=> Pyruvate + Glycine (R00369, EC 2.6.1.44). Catalysed by alanine-glyoxylate transaminase / serine-glyoxylate transaminase / serine-pyruvate transaminase: LGT41_0008450, LGT41_0011735.
- 2-(2'-Methylthio)ethylmalic acid <=> 3-(2'-Methylthio)ethylmalic acid (R08620, EC 4.2.1.170). Catalysed by 3-isopropylmalate/(R)-2-methylmalate dehydratase large subunit: leuC.
- 2-(3'-Methylthio)propylmalic acid <=> 3-(3'-Methylthio)propylmalic acid (R08624, EC 4.2.1.170). Catalysed by 3-isopropylmalate/(R)-2-methylmalate dehydratase large subunit: leuC.
- 2-(4'-Methylthio)butylmalic acid <=> 3-(4'-Methylthio)butylmalic acid (R08628, EC 4.2.1.170). Catalysed by 3-isopropylmalate/(R)-2-methylmalate dehydratase large subunit: leuC.
- 2-(5'-Methylthio)pentylmalic acid <=> 3-(5'-Methylthio)pentylmalic acid (R08634, EC 4.2.1.170). Catalysed by 3-isopropylmalate/(R)-2-methylmalate dehydratase large subunit: leuC.
- 2-(6'-Methylthio)hexylmalic acid <=> 3-(6'-Methylthio)hexylmalic acid (R08641, EC 4.2.1.170). Catalysed by 3-isopropylmalate/(R)-2-methylmalate dehydratase large subunit: leuC.
- 2-(7'-Methylthio)heptylmalic acid <=> 3-(7'-Methylthio)heptylmalic acid (R08645, EC 4.2.1.170). Catalysed by 3-isopropylmalate/(R)-2-methylmalate dehydratase large subunit: leuC.

The pathway described above: 2-Oxocarboxylic acid metabolism - Abyssibius alkaniclasticus
KEGG pathway aalk01210
Class: Pathway map

## Modules complete in this genome
- Valine/isoleucine biosynthesis, pyruvate => valine / 2-oxobutanoate => isoleucine (M00019)
- Ornithine biosynthesis, glutamate => ornithine (M00028)
- Citrate cycle, first carbon oxidation, oxaloacetate => 2-oxoglutarate (M00010)
- Citrate cycle, second carbon oxidation, 2-oxoglutarate => oxaloacetate (M00011)
- Leucine biosynthesis, 2-oxoisovalerate => 2-oxoisocaproate (M00432)
- Pyruvate oxidation, pyruvate => acetyl-CoA (M00307)
